Ribosome - Neisseria meningitidis M01-240149 (serogroup B)
KEGG pathway nmm03010
Organism: Neisseria meningitidis M01-240149 (serogroup B) (Prokaryotes > Bacteria > Betaproteobacteria > Neisseria)
Genes are placed on KEGG's reference pathway by orthology. The organism may not use every step.
Class: Genetic Information Processing > Translation

Genes:
* rpsA (NMBM01240149_0852): ribosomal protein S1 [K02945]
* rpsB (NMBM01240149_2004): ribosomal protein S2 [K02967]
* rpsC (NMBM01240149_1937): ribosomal protein S3 [K02982]
* rpsD (NMBM01240149_1918): ribosomal protein S4 [K02986]
* rpsE (NMBM01240149_1926): ribosomal protein S5 [K02988]
* rpsF (NMBM01240149_0831): ribosomal protein S6 [K02990]
* rpsG (NMBM01240149_1948): ribosomal protein S7 [K02992]
* rpsH (NMBM01240149_1929): ribosomal protein S8 [K02994]
* NMBM01240149_0125: ribosomal protein S9 [K02996]
* rpsJ (NMBM01240149_1945): ribosomal protein S10 [K02946]
* rpsK (NMBM01240149_1919): ribosomal protein S11 [K02948]
* rpsL (NMBM01240149_1949): ribosomal protein S12 [K02950]
* rpsM (NMBM01240149_1920): ribosomal protein S13p/S18e [K02952]
* NMBM01240149_1930: ribosomal protein S14p/S29e [K02954]
* rpsO (NMBM01240149_1486): ribosomal protein S15 [K02956]
* rpsP (NMBM01240149_1503): ribosomal protein S16 [K02959]
* NMBM01240149_1934: ribosomal protein S17 [K02961]
* rpsR (NMBM01240149_0833): ribosomal protein S18 [K02963]
* rpsS (NMBM01240149_1939): ribosomal protein S19 [K02965]
* rpsT (NMBM01240149_1627): ribosomal protein S20 [K02968]
* rpsU (NMBM01240149_0239): ribosomal protein S21 [K02970]
* rplA (NMBM01240149_1957): ribosomal protein L1 [K02863]
* rplB (NMBM01240149_1940): ribosomal protein L2 [K02886]
* NMBM01240149_1943: ribosomal protein L3 [K02906]
* NMBM01240149_1942: ribosomal protein L4 [K02926]
* NMBM01240149_1931: ribosomal protein L5 [K02931]
* NMBM01240149_1928: ribosomal protein L6 [K02933]
* rplL (NMBM01240149_1955): ribosomal protein L7/L12 [K02935]
* rplI (NMBM01240149_0834): ribosomal protein L9 [K02939]
* NMBM01240149_1956: ribosomal protein L10 [K02864]
* rplK (NMBM01240149_1958): ribosomal protein L11 [K02867]
* rplM (NMBM01240149_0124): ribosomal protein L13 [K02871]
* rplN (NMBM01240149_1933): ribosomal protein L14 [K02874]
* rplO (NMBM01240149_1924): ribosomal protein L15 [K02876]
* rplP (NMBM01240149_1936): ribosomal protein L16 [K02878]
* NMBM01240149_1916: ribosomal protein L17 [K02879]
* NMBM01240149_1927: ribosomal protein L18 [K02881]
* rplS (NMBM01240149_1506): ribosomal protein L19 [K02884]
* rplT (NMBM01240149_1368): ribosomal protein L20 [K02887]
* rplU (NMBM01240149_1759): ribosomal protein L21 [K02888]
* rplV (NMBM01240149_1938): ribosomal protein L22 [K02890]
* NMBM01240149_1941: ribosomal protein L23 [K02892]
* rplX (NMBM01240149_1932): ribosomal protein L24 [K02895]
* NMBM01240149_1215: ribosomal protein L25, Ctc-form [K02897]
* rpmA (NMBM01240149_1760): ribosomal protein L27 [K02899]
* rpmB (NMBM01240149_1763): ribosomal protein L28 [K02902]
* rpmC (NMBM01240149_1935): ribosomal protein L29 [K02904]
* rpmD (NMBM01240149_1925): ribosomal protein L30 [K02907]
* NMBM01240149_1145: ribosomal protein L31 [K02909]
* NMBM01240149_0233: ribosomal protein L31 [K02909]
* rpmF (NMBM01240149_0281): ribosomal protein L32 [K02911]
* rpmG (NMBM01240149_1762): ribosomal protein L33 [K02913]
* rpmH (NMBM01240149_0288): ribosomal protein L34 [K02914]
* rpmI (NMBM01240149_1369): ribosomal protein L35 [K02916]
* rpmJ (NMBM01240149_1146): ribosomal protein L36 [K02919]
* NMBM01240149_1921: 50S ribosomal protein L36 [K02919]
* NMBM01240149_0051: 16S ribosomal RNA [K01977]
* NMBM01240149_0527: 16S ribosomal RNA [K01977]
* NMBM01240149_1787: 16S ribosomal RNA [K01977]
* NMBM01240149_0165: 16S ribosomal RNA [K01977]
* NMBM01240149_0054: 23S ribosomal RNA [K01980]
* NMBM01240149_0530: 23S ribosomal RNA [K01980]
* NMBM01240149_1784: 23S ribosomal RNA [K01980]
* NMBM01240149_0168: 23S ribosomal RNA [K01980]
* NMBM01240149_0055: 5S ribosomal RNA [K01985]
* NMBM01240149_1783: 5S ribosomal RNA [K01985]
* NMBM01240149_0169: 5S ribosomal RNA [K01985]
* NMBM01240149_0531: 5S ribosomal RNA [K01985]
